Aminobacterium_colombiense_DSM_12261_SEED_model (Waschina/gapseqEval): genome-scale metabolic model of Aminobacterium colombiense DSM 12261
File GCF_000025885_1.sbml in the GitHub repository Waschina/gapseqEval.

The model has 940 reactions, 1108 metabolites and 452 genes. Metabolites by compartment: cytosol_0 978, extracellular_0 130.
The model file names no subsystems; reactions are grouped by the subsystem or pathway that their identifiers have in BiGG, VMH, KEGG or MetaCyc, so a group may be only a fragment of its pathway.

Subsystems (reactions, genes):
- Reactions with no subsystem: 279, 175
- Exchange and demand reactions: 67, 0
- Transport: 66, 33
- Purine metabolism: 46, 28
- Pyrimidine metabolism: 31, 27
- Porphyrin and chlorophyll metabolism: 24, 2
- Glycine, serine and threonine metabolism: 22, 36
- Arginine and proline metabolism: 20, 18
- Histidine metabolism: 16, 16
- Glycolysis / Gluconeogenesis: 15, 12
- Terpenoid backbone biosynthesis: 13, 7
- Fatty acid biosynthesis: 11, 6
- Nicotinate and nicotinamide metabolism: 11, 8
- Alanine, aspartate and glutamate metabolism: 11, 16
- Folate biosynthesis: 10, 6
- Amino sugar and nucleotide sugar metabolism: 10, 7
- One carbon pool by folate: 10, 8
- Ubiquinone and other terpenoid-quinone biosynthesis: 10, 7
- Pantothenate and CoA biosynthesis: 9, 10
- Riboflavin metabolism: 8, 5
- Lipopolysaccharide biosynthesis: 8, 11
- Starch and sucrose metabolism: 8, 7
- Pentose phosphate pathway: 8, 10
- Cysteine and methionine metabolism: 7, 8
- Lysine biosynthesis: 7, 4
- Pyruvate metabolism: 7, 8
- Naphthalene degradation: 7, 2
- Vitamin B6 metabolism: 6, 4
- Thiamine metabolism: 6, 5
- Fatty acid elongation: 6, 1
- Valine, leucine and isoleucine biosynthesis: 6, 5
- Anthocyanin biosynthesis: 6, 1
- Valine, leucine and isoleucine degradation: 6, 5
- Citrate cycle (TCA cycle): 6, 8
- Peptidoglycan biosynthesis: 5, 3
- Propanoate metabolism: 5, 7
- Glycerophospholipid metabolism: 5, 3
- Phenylalanine, tyrosine and tryptophan biosynthesis: 5, 2
- Streptomycin biosynthesis: 5, 5
- Glyoxylate and dicarboxylate metabolism: 5, 6
- Fructose and mannose metabolism: 4, 2
- Ether lipid metabolism: 4, 5
- Primary bile acid biosynthesis: 4, 1
- Phenylalanine metabolism: 4, 7
- Atrazine degradation: 4, 2
- Glutathione metabolism: 4, 10
- Methane metabolism: 3, 3
- Pentose and glucuronate interconversions: 3, 3
- Tyrosine metabolism: 3, 2
- Ascorbate and aldarate metabolism: 3, 3
- Geraniol degradation: 3, 1
- Cyanoamino acid metabolism: 3, 4
- Aminobenzoate degradation: 3, 4
- Lysine degradation: 3, 2
- Drug metabolism - cytochrome P450: 3, 1
- Tryptophan metabolism: 3, 3
- D-Glutamine and D-glutamate metabolism: 3, 1
- Limonene and pinene degradation: 2, 1
- Taurine and hypotaurine metabolism: 2, 2
- Inositol phosphate metabolism: 2, 1
- Fatty Acid Degradation: 2, 2
- Carbon fixation in photosynthetic organisms: 2, 4
- Galactose metabolism: 2, 3
- superpathway of chorismate metabolism: 2, 2
- Polycyclic aromatic hydrocarbon degradation: 2, 1
- Chloroalkane and chloroalkene degradation: 2, 1
- Butanoate metabolism: 2, 4
- beta-Alanine metabolism: 2, 2
- D-Alanine metabolism: 2, 4
- Zeatin biosynthesis: 2, 1
- long-chain fatty acid activation: 2, 3
- Drug metabolism - other enzymes: 2, 2
- Biosynthesis of siderophore group nonribosomal peptides: 1, 1
- superpathway of purines degradation in plants: 1, 1
- (aminomethyl)phosphonate degradation: 1, 1
- Phosphonate and phosphinate metabolism: 1, 1
- poly(ribitol phosphate) wall teichoic acid biosynthesis I (B. subtilis): 1, 1
- Tropane, piperidine and pyridine alkaloid biosynthesis: 1, 1
- fructan biosynthesis: 1, 1
- Xylene degradation: 1, 1
- citrate lyase activation: 1, 1
- Clavulanic acid biosynthesis: 1, 1
- Lipoic acid metabolism: 1, 2
- Indole alkaloid biosynthesis: 1, 2
- Nitrogen metabolism: 1, 1
- rubber biosynthesis: 1, 1
- Lipid A-core biosynthesis (E. coli K-12): 1, 1
- sophoraflavanone G biosynthesis: 1, 1
- superpathway of phospholipid biosynthesis II (plants): 1, 1
- L-isoleucine degradation II: 1, 1
- aerobic respiration I (cytochrome c): 1, 1
- acetoin degradation: 1, 4
- ophiobolin F biosynthesis: 1, 1
- Selenocompound metabolism: 1, 1
- Metabolism of xenobiotics by cytochrome P450: 1, 1
- Glycosphingolipid biosynthesis - ganglio series: 1, 1
- N-Glycan biosynthesis: 1, 1
- Retinol metabolism: 1, 1
- L-lysine biosynthesis V: 1, 1
- Glycerolipid metabolism: 1, 1
- Styrene degradation: 1, 2
- trehalose biosynthesis I: 1, 1
- sedoheptulose bisphosphate bypass: 1, 1
- C5-Branched dibasic acid metabolism: 1, 1
- Polyketide sugar unit biosynthesis: 1, 3
- 2'-deoxymugineic acid phytosiderophore biosynthesis: 1, 1
- Steroid biosynthesis: 1, 0
- L-isoleucine degradation I: 1, 0
- enterobacterial common antigen biosynthesis: 1, 0
- superpathway of ergosterol biosynthesis I: 1, 0
- L-leucine degradation I: 1, 0
- Sulfur metabolism: 1, 0

Biomass reaction GramPositiveBiomass auto biomass: 0.0147005 dATP + 0.00793966 2-Demethylmenaquinone 8 + 0.00793966 Riboflavin + 0.261005 L-Glutamine + 0.00180606 glycerol teichoic acid (n=45), linked, unsubstituted + 0.00180606 Bactoprenyl diphosphate + 0.307716 L-Valine + 0.0282247 UTP + 0.00793966 Siroheme + 0.00180606 Anteisoheptadecanoyllipoteichoic acid (n=24), linked, D-alanine substituted + 0.00858713 Dianteisoheptadecanoylphosphatidylglycerol + 0.00793966 Ca2+ + 0.216753 L-Serine + 0.00180606 glycerol teichoic acid (n=45), linked, glucose substituted + 0.00793966 Zn2+ + 0.00180606 Stearoyllipoteichoic acid (n=24), linked, N-acetyl-D-glucosamine + 41.257 H+ + 0.00793966 Calomide + 0.00793966 TPP + 0.176189 L-Phenylalanine + 0.186842 L-Threonine + 0.34746 L-Leucine + 0.00793966 S-Adenosyl-L-methionine + 0.00180606 Isoheptadecanoyllipoteichoic acid (n=24), linked, N-acetyl-D-glucosamine + 0.00180606 Isoheptadecanoyllipoteichoic acid (n=24), linked, D-alanine substituted + 0.00180606 Anteisoheptadecanoyllipoteichoic acid (n=24), linked, glucose substituted + 0.00793966 5-Methyltetrahydrofolate + 0.00858713 Anteisoheptadecanoylcardiolipin (B. subtilis) + 0.11104 L-Tyrosine + 0.00180606 Anteisoheptadecanoyllipoteichoic acid (n=24), linked, N-acetyl-D-glucosamine + 0.00793966 Pyridoxal phosphate + 0.00180606 Anteisoheptadecanoyllipoteichoic acid (n=24), linked, unsubstituted + 0.409331 Glycine + 0.148326 L-Aspartate + 0.00793966 CoA + 0.00793966 K+ + 0.00858713 Diisoheptadecanoylphosphatidylethanolamine + 0.00793966 FAD + 0.0261242 CTP + 0.323695 L-Lysine + 0.00793966 Mn2+ + 0.161028 L-Proline + 0.113498 L-Methionine + 0.00793966 ACP + DNA replication + 0.00793966 Tetrahydrofolate + 0.00793966 Sulfate + 0.00793966 Cl- + 0.00793966 GSH + 0.00793966 Fe2+ + 0.00793966 fe3 + 0.00793966 Mg + 0.00858713 Diisoheptadecanoylphosphatidylglycerol + 0.00180606 Stearoyllipoteichoic acid (n=24), linked, unsubstituted + 0.0147005 TTP + 0.00793966 Ubiquinone-8 + 0.00180606 Peptidoglycan polymer (n subunits) + 0.193398 L-Arginine + 0.148326 L-Asparagine + 0.00793966 Putrescine + 0.00858713 Dianteisoheptadecanoylphosphatidylethanolamine + 0.261005 L-Glutamate + 0.0121742 dGTP + 0.056954 L-Cysteine + 0.00793966 Menaquinone 8 + 0.00858713 phosphatidylethanolamine dioctadecanoyl + 0.00793966 10-Formyltetrahydrofolate + 0.270429 L-Isoleucine + 0.0544956 L-Tryptophan + 0.00793966 Co2+ + 0.00858713 Phosphatidylglycerol dioctadecanoyl + 0.00180606 glycerol teichoic acid (n=45), linked, D-ala substituted + 0.0819482 L-Histidine + 0.00793966 Spermidine + 0.0424026 GTP + 0.00180606 Isoheptadecanoyllipoteichoic acid (n=24), linked, unsubstituted + 0.00180606 tcam + 0.00180606 Stearoyllipoteichoic acid (n=24), linked, glucose substituted + Protein biosynthesis + 0.00793966 NADP + 0.267561 L-Alanine + 0.00858713 Stearoylcardiolipin (B. subtilis) + 0.00793966 NAD + 0.00180606 Stearoyllipoteichoic acid (n=24), linked, D-alanine substituted + 0.0121742 dCTP + 0.00793966 Cu2+ + 0.00793966 Heme + 0.00858713 Isoheptadecanoylcardiolipin (B. subtilis) + 41.2914 ATP + RNA transcription + 0.00180606 Isoheptadecanoyllipoteichoic acid (n=24), linked, glucose substituted => 0.00793966 apo-ACP + 41.2491 Phosphate + 45.354 H2O + 41.257 ADP + 0.00793966 Dimethylbenzimidazole + 0.00722423 Peptidoglycan polymer (n-1 subunits) + 0.00793966 Cobinamide + Biomass + 0.184896 PPi